AGORA2 Staphylococcus aureus subsp aureus 11819 97, a genome-scale metabolic model of Staphylococcus aureus subsp aureus 11819 97: subsystems with one or two reactions

Polycyclic aromatic hydrocarbon degradation
1. Salicylate hydroxylase (EC 1.14.13.1) (1H2NPTH)
   1-Hydroxy-2-naphthoate + 2 H+ + NADH + O2 -> 1,2-Naphthalenediol + CO2 + H2O + NAD+  (cytosol)
   Genes: MS7_RS12460
2. salicylate,NADH:oxygen oxidoreductase (1-hydroxylating, decarboxylating) (SALCACD), EC 1.14.13.1
   H+ + NADH + O2 + Salicylic acid, o-Hydroxybenzoic acid -> Catechol + CO2 + H2O + NAD+  (cytosol)
   Genes: MS7_RS12460

Benzoate degradation
1. 4-oxalocrotonate tautomerase (2HMCOXT), EC 5.3.2.6
   2-Hydroxymuconate <-> 4-Oxalocrotonate  (cytosol)
   Genes: MS7_RS07050

Vitamin B6 metabolism
1. 4-Hydroxy-L-threonine synthase (4HTHRS), EC 4.2.3.1
   H2O + O-Phospho-4-hydroxy-L-threonine -> 4-Hydroxy-L-threonine + phosphate  (cytosol)
   Genes: MS7_RS06865
2. Pyridoxine biosynthesis glutamine amidotransferase (PLPS), EC 2.4.2.-
   Glyceraldehyde 3-phosphate + L-glutamine + D-ribulose 5-phosphate(2-) -> L-glutamate + 3 H2O + H+ + phosphate + Pyridoxal 5-phosphate  (cytosol)
   Genes: MS7_RS02775 or MS7_RS02770

Aminobenzoate degradation
1. 4-Nitrophenyl phosphate phosphohydrolase (4NTPPH2), EC 3.1.3.1, 3.1.3.2, 3.1.3.41
   4-nitrophenyl phosphate(2-) + H2O -> H+ + phosphate + 4-Hydroxynitrobenzene, p-Nitrophenol  (cytosol)
   Genes: MS7_RS14180
2. Acylamide aminohydrolase (BZAMAH), EC 3.5.1.4
   Benzamide + H2O -> benzoate + Ammonium  (cytosol)
   Genes: MS7_RS10975

Methane metabolism
1. D-arabino-3-Hexulose 6-phosphate formaldehyde-lyase (AB6P3HXLL), EC 4.1.2.43
   formaldehyde + D-ribulose 5-phosphate(2-) <-> D-arabino-6-Phospho-hex-3-ulose  (cytosol)
   Genes: MS7_RS03030
2. 6-phospho-3-hexuloisomerase (6P3HXI), EC 5.3.1.27
   D-arabino-6-Phospho-hex-3-ulose <-> D-Fructose 6-phosphate  (cytosol)
   Genes: MS7_RS03035

Oxidative phosphorylation
1. Cytochrome Cbb3 oxidase (Ubiquinol) (CCOuq), EC 1.10.3.10
   4 H+ [cytosol] + 0.5 O2 [cytosol] + Ubiquinol-8 [cytosol] -> H2O [cytosol] + 4 H+ [extracellular space] + Ubiquinone-8 [cytosol]
   Genes: 1123523.3.993_10.peg or 1123523.3.994_9.peg or 1123523.3.995_11.peg or 1123523.3.996_12.peg
2. Inorganic Diphosphatase (PPA), EC 3.6.1.1
   H2O + Diphosphate -> H+ + 2 phosphate  (cytosol)
   Genes: MS7_RS10475

tRNA Charging
1. glutamyl-tRNA reductase (GLUTRR), EC 1.2.1.70
   L-Glutamyl-tRNA(Glu) + H+ + NADPH -> L-Glutamate 1-semialdehyde + NADP+ + tRNA (Glu)  (cytosol)
   Genes: MS7_RS08955
2. Glutamyl-tRNA synthetase (GLUTRS), EC 6.1.1.17
   ATP + L-glutamate + tRNA (Glu) -> AMP + L-Glutamyl-tRNA(Glu) + Diphosphate  (cytosol)
   Genes: MS7_RS02820

Miscellaneous
1. Carboxylic Acid Dissociation (H2CO3D), EC 4.2.1.1
   CO2 + H2O <-> H+ + Bicarbonate  (cytosol)

Selenoamino acid metabolism
1. Cystathionine Gamma-Lyase (HMR_7137), EC 4.4.1.1
   H2O + selenomethionine <-> 2-Oxobutanoate + Methaneselenol + Ammonium  (cytosol)
   Genes: 1123523.3.429.peg

Biosynthesis of siderophore group nonribosomal peptides
1. isochorismatase (ICHORT), EC 3.3.2.1
   H2O + Isochorismate -> 2,3-Dihydro-2,3-dihydroxybenzoate + Pyruvate  (cytosol)
   Genes: MS7_RS14275

Nitrogen metabolism
1. nitric oxide dioxygenase (NODOx), EC 1.14.12.17
   NADH + 2 Nitric oxide + 2 O2 -> H+ + NAD+ + 2 Nitrate  (cytosol)
   Genes: 1123523.3.224_87.peg
2. nitric oxide dioxygenase (NODOy), EC 1.14.12.17
   NADPH + 2 Nitric oxide + 2 O2 -> H+ + NADP+ + 2 Nitrate  (cytosol)
   Genes: 1123523.3.224_87.peg

Lipoate metabolism
1. RE1944 (RE1944C), EC 2.3.1.65
   ATP + Lipoate <-> lipoyl-AMP(1-) + Diphosphate  (cytosol)
   Genes: MS7_RS05255 or MS7_RS01750

Sulfur metabolism
1. sulfite reductase (NADPH2) (SULRi), EC 1.8.1.2
   5 H+ + 3 NADPH + Sulfite -> 3 H2O + Hydrogen sulfide + 3 NADP+  (cytosol)
   Genes: 1123523.3.2553_15.peg
2. Thioredoxin reductase (EC 1.8.1.9) (TRDRr)
   H+ + NADPH + Oxidized thioredoxin <-> NADP+ + Reduced thioredoxin  (cytosol)
   Genes: MS7_RS12800 or MS7_RS07675 or MS7_RS04375

Others
1. Peptide-methionine thioredoxin-disulfide S-oxidoreductase (TRDOXOX)
   H2O + Peptide-L-methionine + Oxidized thioredoxin <-> Peptide-L-methionine (R)-S-oxide + Reduced thioredoxin  (cytosol)
   Genes: MS7_RS07375